One subsystem of Pichia stipitis (ModelSEED/ModelSEEDDatabase), a genome-scale metabolic model of Scheffersomyces stipitis: 17 reactions.

1. Stearoyl-CoA hydrolase
   ATP + CoA + Octadecanoic acid → Diphosphate + AMP + Stearoyl-CoA  (c)

2. Stearoyl-CoA:malonyl-CoA C-acyltransferase
   Malonyl-CoA + Stearoyl-CoA → CoA + CO2 + 3-Eicosanoyl-CoA  (c)

3. 3-Eicosanoyl-CoA reductase
   H+ + NADPH + 3-Eicosanoyl-CoA → NADP+ + 3-Hydroxyeicosanoyl-CoA  (c)

4. 3-Hydroxyeicosanoyl-CoA dehydrogenase
   3-Hydroxyeicosanoyl-CoA → H2O + (2E)-Eicosanoyl-CoA  (c)

5. (2E)-Eicosanoyl-CoA reductase
   H+ + NADPH + (2E)-Eicosanoyl-CoA → NADP+ + Eicosanoyl-CoA  (c)

6. Eicosanoyl-CoA:malonyl-CoA C-acyltransferase
   Malonyl-CoA + Eicosanoyl-CoA → CoA + CO2 + 3-Docosanoyl-CoA  (c)

7. 3-Docosanoyl-CoA reductase
   H+ + NADPH + 3-Docosanoyl-CoA → NADP+ + 3-Hydroxydocosanoyl-CoA  (c)

8. 3-Hydroxydocosanoyl-CoA dehydrogenase
   3-Hydroxydocosanoyl-CoA → H2O + (2E)-Docosanoyl-CoA  (c)

9. (2E)-Docosanoyl-CoA reductase
   H+ + NADPH + (2E)-Docosanoyl-CoA → NADP+ + Docosanoyl-CoA  (c)

10. Eicosanoyl-CoA:malonyl-CoA C-acyltransferase
   Malonyl-CoA + Docosanoyl-CoA → CoA + CO2 + 3-Tetracosanoyl-CoA  (c)

11. 3-Docosanoyl-CoA reductase
   H+ + NADPH + 3-Tetracosanoyl-CoA → NADP+ + 3-Hydroxytetracosanoyl-CoA  (c)

12. 3-Hydroxydocosanoyl-CoA dehydrogenase
   3-Hydroxytetracosanoyl-CoA → H2O + (2E)-Tetracosanoyl-CoA  (c)

13. (2E)-Docosanoyl-CoA reductase
   H+ + NADPH + (2E)-Tetracosanoyl-CoA → NADP+ + Tetracosanoyl-CoA  (c)

14. Eicosanoyl-CoA:malonyl-CoA C-acyltransferase
   Malonyl-CoA + Tetracosanoyl-CoA → CoA + CO2 + 3-Hexacosanoyl-CoA  (c)

15. 3-Docosanoyl-CoA reductase
   H+ + NADPH + 3-Hexacosanoyl-CoA → NADP+ + 3-Hydroxyhexacosanoyl-CoA  (c)

16. 3-Hydroxydocosanoyl-CoA dehydrogenase
   3-Hydroxyhexacosanoyl-CoA → H2O + (2E)-Hexacosanoyl-CoA  (c)

17. (2E)-Docosanoyl-CoA reductase
   H+ + NADPH + (2E)-Hexacosanoyl-CoA → NADP+ + Hexacosanoyl-CoA  (c)

Subsystem: Biosynthesis of very long fatty acids